Fatty acid degradation in Saccharomyces cerevisiae S288C
Subsystem of Model Exported from COBRA Toolbox (hongzhonglu/yeast_GEM_multi_omics_analysis), a genome-scale metabolic model of Saccharomyces cerevisiae S288C. It holds 48 reactions and 5 genes.

reaction | equation | compartment | EC | gene rule | PMID
r_0103: acetyl-CoA C-acetyltransferase | 2 acetyl-CoA <-> acetoacetyl-CoA + CoA | cytoplasm | - | ERG10 [YPL028W] | -
r_0104: acetyl-CoA C-acetyltransferase | 2 acetyl-CoA <-> acetoacetyl-CoA + CoA | cytoplasm | - | ERG10 [YPL028W] | -
r_0122: acyl-CoA oxidase (hexacosanoyl-CoA) | hexacosanoyl-CoA + oxygen -> hydrogen peroxide + trans-hexacos-2-enoyl-CoA | cytoplasm | - | POX1 [YGL205W] | -
r_2253: 2-enoyl-CoA hydratase (3-hydroxyhexacosanoyl-CoA) | H2O + trans-hexacos-2-enoyl-CoA -> (S)-3-hydroxyhexacosanoyl-CoA | cytoplasm | - | FOX2 [YKR009C] | -
r_2270: 3-hydroxyacyl-CoA dehydrogenase (3-oxohexacosanoyl-CoA) | (S)-3-hydroxyhexacosanoyl-CoA + NAD -> 3-oxohexacosanoyl-CoA + H+ + NADH | cytoplasm | - | FOX2 [YKR009C] | -
r_0101: acetyl-CoA C-acyltransferase (tetracosanoyl-CoA) | 3-oxohexacosanoyl-CoA + CoA -> acetyl-CoA + tetracosanoyl-CoA | cytoplasm | - | POT1 [YIL160C] | -
r_2241: acyl-CoA oxidase (tetracosanoyl-CoA) | oxygen + tetracosanoyl-CoA -> hydrogen peroxide + trans-tetracos-2-enoyl-CoA | cytoplasm | - | POX1 [YGL205W] | -
r_2259: 2-enoyl-CoA hydratase (3-hydroxytetracosanoyl-CoA) | H2O + trans-tetracos-2-enoyl-CoA -> (R)-3-hydroxytetracosanoyl-CoA | cytoplasm | - | FOX2 [YKR009C] | -
r_2276: 3-hydroxyacyl-CoA dehydrogenase (3-oxotetracosanoyl-CoA) | NAD + (R)-3-hydroxytetracosanoyl-CoA -> H+ + NADH + 3-oxotetracosanoyl-CoA | cytoplasm | - | FOX2 [YKR009C] | -
r_2288: acetyl-CoA C-acyltransferase (docosanoyl-CoA) | CoA + 3-oxotetracosanoyl-CoA -> acetyl-CoA + docosanoyl-CoA | cytoplasm | - | POT1 [YIL160C] | -
r_2240: acyl-CoA oxidase (docosanoyl-CoA) | oxygen + docosanoyl-CoA -> hydrogen peroxide + trans-docos-2-enoyl-CoA | cytoplasm | - | POX1 [YGL205W] | -
r_2258: 2-enoyl-CoA hydratase (3-hydroxydocosanoyl-CoA) | H2O + trans-docos-2-enoyl-CoA -> (R)-3-hydroxydocosanoyl-CoA | cytoplasm | - | FOX2 [YKR009C] | -
r_2275: 3-hydroxyacyl-CoA dehydrogenase (3-oxodocosanoyl-CoA) | NAD + (R)-3-hydroxydocosanoyl-CoA -> H+ + NADH + 3-oxodocosanoyl-CoA | cytoplasm | - | FOX2 [YKR009C] | -
r_2287: acetyl-CoA C-acyltransferase (icosanoyl-CoA) | CoA + 3-oxodocosanoyl-CoA -> acetyl-CoA + icosanoyl-CoA | cytoplasm | - | POT1 [YIL160C] | -
r_0123: acyl-CoA oxidase (hexadecanoyl-CoA) | oxygen + palmitoyl-CoA -> hexadec-2-enoyl-CoA + hydrogen peroxide | cytoplasm | - | POX1 [YGL205W] | -
r_2251: 2-enoyl-CoA hydratase (3-hydroxyhexadecanoyl-CoA) | H2O + hexadec-2-enoyl-CoA -> (S)-3-hydroxypalmitoyl-CoA | cytoplasm | - | FOX2 [YKR009C] | -
r_2268: 3-hydroxyacyl-CoA dehydrogenase (3-oxohexadecanoyl-CoA) | (S)-3-hydroxypalmitoyl-CoA + NAD -> 3-oxopalmitoyl-CoA + H+ + NADH | cytoplasm | - | FOX2 [YKR009C] | -
r_0102: acetyl-CoA C-acyltransferase (myristoyl-CoA) | 3-oxopalmitoyl-CoA + CoA -> acetyl-CoA + myristoyl-CoA | cytoplasm | - | POT1 [YIL160C] | -
r_0125: acyl-CoA oxidase (tetradecanoyl-CoA) | myristoyl-CoA + oxygen -> hydrogen peroxide + trans-tetradec-2-enoyl-CoA | cytoplasm | - | POX1 [YGL205W] | -
r_2250: 2-enoyl-CoA hydratase (3-hydroxytetradecanoyl-CoA) | H2O + trans-tetradec-2-enoyl-CoA -> (S)-3-hydroxytetradecanoyl-CoA | cytoplasm | - | FOX2 [YKR009C] | -
r_0057: 3-hydroxyacyl-CoA dehydrogenase (3-oxotetradecanoyl-CoA) | (S)-3-hydroxytetradecanoyl-CoA + NAD -> 3-oxotetradecanoyl-CoA + H+ + NADH | cytoplasm | - | FOX2 [YKR009C] | -
r_0105: acetyl-CoA C-acyltransferase (lauroyl-CoA) | 3-oxotetradecanoyl-CoA + CoA -> acetyl-CoA + lauroyl-CoA | cytoplasm | - | POT1 [YIL160C] | -
r_0121: acyl-CoA oxidase (dodecanoyl-CoA) | lauroyl-CoA + oxygen -> hydrogen peroxide + trans-dodec-2-enoyl-CoA | cytoplasm | - | POX1 [YGL205W] | -
r_2249: 2-enoyl-CoA hydratase (3-hydroxydodecanoyl-CoA) | H2O + trans-dodec-2-enoyl-CoA -> (R)-3-hydroxylauroyl-CoA | cytoplasm | - | FOX2 [YKR009C] | -
r_2267: 3-hydroxyacyl-CoA dehydrogenase (3-oxododecanoyl-CoA) | (R)-3-hydroxylauroyl-CoA + NAD -> 3-oxolauroyl-CoA + H+ + NADH | cytoplasm | - | FOX2 [YKR009C] | -
r_0107: acetyl-CoA C-acyltransferase (decanoyl-CoA) | 3-oxolauroyl-CoA + CoA -> acetyl-CoA + decanoyl-CoA | cytoplasm | - | POT1 [YIL160C] | -
r_0120: acyl-CoA oxidase (decanoyl-CoA) | decanoyl-CoA + oxygen -> hydrogen peroxide + trans-dec-2-enoyl-CoA | cytoplasm | - | POX1 [YGL205W] | -
r_2248: 2-enoyl-CoA hydratase (3-hydroxydecanoyl-CoA) | H2O + trans-dec-2-enoyl-CoA -> (R)-3-hydroxydecanoyl-CoA | cytoplasm | - | FOX2 [YKR009C] | -
r_2266: 3-hydroxyacyl-CoA dehydrogenase (3-oxodecanoyl-CoA) | (R)-3-hydroxydecanoyl-CoA + NAD -> 3-oxodecanoyl-CoA + H+ + NADH | cytoplasm | - | FOX2 [YKR009C] | -
r_0106: acetyl-CoA C-acyltransferase (octanoyl-CoA) | 3-oxodecanoyl-CoA + CoA -> acetyl-CoA + octanoyl-CoA | cytoplasm | - | POT1 [YIL160C] | -
r_2238: acyl-CoA oxidase (octanoyl-CoA) | octanoyl-CoA + oxygen -> hydrogen peroxide + trans-oct-2-enoyl-CoA | cytoplasm | - | POX1 [YGL205W] | -
r_2256: 2-enoyl-CoA hydratase (3-hydroxyoctanoyl-CoA) | 4 H+ + H2O + trans-oct-2-enoyl-CoA -> (R)-3-hydroxyoctanoyl-CoA | cytoplasm | - | FOX2 [YKR009C] | -
r_2273: 3-hydroxyacyl-CoA dehydrogenase (3-oxooctanoyl-CoA) | NAD + (R)-3-hydroxyoctanoyl-CoA -> H+ + NADH + 3-oxooctanoyl-CoA | cytoplasm | - | FOX2 [YKR009C] | -
r_2285: acetyl-CoA C-acyltransferase (hexanoyl-CoA) | CoA + 3-oxooctanoyl-CoA -> acetyl-CoA + hexanoyl-CoA | cytoplasm | - | POT1 [YIL160C] | -
r_2237: acyl-CoA oxidase (hexanoyl-CoA) | oxygen + hexanoyl-CoA -> hydrogen peroxide + trans-hex-2-enoyl-CoA | cytoplasm | - | POX1 [YGL205W] | -
r_2255: 2-enoyl-CoA hydratase (3-hydroxyhexanoyl-CoA) | H2O + trans-hex-2-enoyl-CoA -> (R)-3-hydroxyhexanoyl-CoA | cytoplasm | - | FOX2 [YKR009C] | -
r_2272: 3-hydroxyacyl-CoA dehydrogenase (3-oxohexanoyl-CoA) | NAD + (R)-3-hydroxyhexanoyl-CoA -> H+ + NADH + 3-oxohexanoyl-CoA | cytoplasm | - | FOX2 [YKR009C] | -
r_2284: acetyl-CoA C-acyltransferase (butanoyl-CoA) | CoA + 3-oxohexanoyl-CoA -> acetyl-CoA + butanoyl-CoA | cytoplasm | - | POT1 [YIL160C] | -
r_2236: acyl-CoA oxidase (butanoyl-CoA) | oxygen + butanoyl-CoA -> hydrogen peroxide + but-2-enoyl-CoA | cytoplasm | - | POX1 [YGL205W] | -
r_2254: 2-enoyl-CoA hydratase (3-hydroxybutanoyl-CoA) | H2O + but-2-enoyl-CoA -> 4 H+ + (R)-3-hydroxybutanoyl-CoA | cytoplasm | - | FOX2 [YKR009C] | -
r_2271: 3-hydroxyacyl-CoA dehydrogenase (3-oxobutanoyl-CoA) | NAD + (R)-3-hydroxybutanoyl-CoA -> H+ + NADH + acetoacetyl-CoA | cytoplasm | - | FOX2 [YKR009C] | -
r_2283: acetyl-CoA C-acyltransferase (acetyl-CoA) | CoA + acetoacetyl-CoA -> 2 acetyl-CoA | cytoplasm | - | POT1 [YIL160C] | -
r_2295: delta3,delta2-enoyl-CoA isomerase (cis-dec-3-enoyl-CoA) | cis-dec-3-enoyl-CoA -> 4 H+ + trans-dec-2-enoyl-CoA | cytoplasm | - | ECI1 [YLR284C] | -
r_2296: delta3,delta2-enoyl-CoA isomerase (trans-2,cis-5-dodecadienoyl-CoA) | trans-2,cis-5-dodecadienoyl-CoA -> trans-3,cis-5-dodecadienoyl-CoA | cytoplasm | - | ECI1 [YLR284C] | -
r_2297: delta3,delta2-enoyl-CoA isomerase (trans-dodec-3-enoyl-CoA) | trans-dodec-3-enoyl-CoA -> 4 H+ + trans-dodec-2-enoyl-CoA | cytoplasm | - | ECI1 [YLR284C] | -
r_2298: delta3,delta2-enoyl-CoA isomerase (cis-dodec-3-enoyl-CoA) | cis-dodec-3-enoyl-CoA -> 4 H+ + trans-dodec-2-enoyl-CoA | cytoplasm | - | ECI1 [YLR284C] | -
r_2299: delta3,delta2-enoyl-CoA isomerase (trans-2,cis-5-tetradecadienoyl-CoA) | trans-2,cis-5-tetradecadienoyl-CoA -> trans-3,cis-5-tetradecadienoyl-CoA | cytoplasm | - | ECI1 [YLR284C] | -
r_2300: delta3,delta2-enoyl-CoA isomerase (trans-tetradec-3-enoyl-CoA) | trans-tetradec-3-enoyl-CoA -> 4 H+ + trans-tetradec-2-enoyl-CoA | cytoplasm | - | ECI1 [YLR284C] | -